Path2Models BMID000000142764: Nicotinate and nicotinamide metabolism
Organism: Chlamydia trachomatis serovar E (strain E/11023)
4 reactions and 2 genes.
The model assigns no subsystems; reactions are grouped by the KEGG pathway of their KEGG reaction, so a group may be only a fragment of its pathway. Arrows are two-way because the pipeline did not curate directions.

reaction | equation | compartment | EC | gene rule | PMID
MNXR3870_i: Nicotinate D-ribonucleotide phosphohydrolase | nicotinate beta-D-ribonucleotide + H2O <-> beta-D-ribosylnicotinate + phosphate | intracellular | 3.1.3.5 | E11023_01120 | -
MNXR3767_i: NADP+ 2'-phosphohydrolase | H2O + NADP(+) <-> NAD(+) + phosphate | intracellular | 3.1.3.- | - | -
MNXR3745_i: NAD+ phosphohydrolase | H2O + NAD(+) <-> 2 H(+) + AMP + beta-nicotinamide D-ribonucleotide | intracellular | 3.6.1.22, 3.6.1.9, 6.5.1.2 | - | -
MNXR15016_i: Nicotinamide ribonucleotide phosphohydrolase | H2O + beta-nicotinamide D-ribonucleotide <-> beta-nicotinamide D-riboside + phosphate | intracellular | 3.1.3.5 | E11023_01120 or MetaCyc_GJU4_229_MONOMER | -

Genes: E11023_01120, MetaCyc_GJU4_229_MONOMER